Hyphomicrobium-nitrativorans (paromita98/RECONSTRUCTION-OF-GENOME-SCALE-METABOLIC-MODEL): 3-methylbutanol biosynthesis (engineered)
Organism: Hyphomicrobium nitrativorans
25 reactions and 5 genes.

- NAD + Ethanol <-> H+ + NADH + Acetaldehyde in the cytosol. Ethanol:NAD+ oxidoreductase (EC 1.1.1.1), no gene assigned.
- NAD + D-erythro-3-Methylmalate -> CO2 + NADH + 2-Oxobutyrate in the cytosol. (2R,3S)-3-methylmalate:NAD+ oxidoreductase (EC 1.1.1.85), encoded by NC_022997_1_427373_426267.
- NAD + Glycerol <-> H+ + NADH + D-Glyceraldehyde in the cytosol. Glycerol:NAD+ oxidoreductase (EC 1.1.1.1), no gene assigned.
- H2O + Acetyl-CoA + 3-Methyl-2-oxobutanoate -> H+ + CoA + 2-Isopropylmalate in the cytosol. acetyl-CoA:3-methyl-2-oxobutanoate C-acetyltransferase (thioester-hydrolysing, carboxymethyl-forming) (EC 2.3.3.13, 4.1.3.12), encoded by NC_022997_1_2786879_2788384.
- 2-Isopropylmalate <-> H2O + 2-Isopropylmaleate in the cytosol. 2-Isopropylmalate hydro-lyase (EC 4.2.1.33), encoded by NC_022997_1_1195127_1196554 and NC_022997_1_1198317_1198919.
- 3-Isopropylmalate <-> H2O + 2-Isopropylmaleate in the cytosol. 3-Isopropylmalate hydro-lyase (EC 4.2.1.33), encoded by NC_022997_1_1195127_1196554 and NC_022997_1_1198317_1198919.
- 2-Isopropylmalate <-> 3-Isopropylmalate in the cytosol. 3-isopropylmalate dehydratase (EC 4.2.1.33), encoded by NC_022997_1_1195127_1196554 and NC_022997_1_1198317_1198919.
- NAD + 3-Isopropylmalate <-> H+ + NADH + 2-isopropyl-3-oxosuccinate in the cytosol. 3-Isopropylmalate:NAD+ oxidoreductase (EC 1.1.1.85), encoded by NC_022997_1_427373_426267.
- NAD + 3-Isopropylmalate -> CO2 + NADH + 4MOP in the cytosol. 3-isopropylmalate dehydrogenase (EC 1.1.1.85), encoded by NC_022997_1_427373_426267.
- NAD + Retinol <-> H+ + NADH + Retinal in the cytosol. Retinol:NAD+ oxidoreductase (EC 1.1.1.105), encoded by NC_022997_1_3631641_3630841.
- H+ + NADH + Propanal <-> NAD + Optal in the cytosol. Propane-1,3-diol:NAD+ 1-oxidoreductase (EC 1.1.1.1), no gene assigned.
- NAD + 2-phenylethanol <-> H+ + NADH + alpha-Tolualdehyde in the cytosol. Phenylethylalcohol:NAD+ oxidoreductase (EC 1.1.1.1), no gene assigned.
- H+ + 3MOP -> CO2 + 2-Methylbutanal in the cytosol. (3S)-3-Methyl-2-oxopentanoate carboxy-lyase (EC 4.1.1.72), no gene assigned.
- NAD + Tyrosol <-> H+ + NADH + 4-Hydroxyphenylacetaldehyde in the cytosol. 4-Hydroxyphenylethanol:NAD+ oxidoreductase (EC 1.1.1.1), no gene assigned.
- NAD + 5beta-Cholestane-3alpha,7alpha,26-triol <-> H+ + NADH + 3alpha,7alpha-Dihydroxy-5beta-cholestan-26-al in the cytosol. rxn03282 (EC 1.1.1.1), no gene assigned.
- NAD + 3,4-Dihydroxyphenylethyleneglycol <-> H+ + NADH + 3,4-Dihydroxymandelaldehyde in the cytosol. 3,4-Dihydroxyphenylethyleneglycol:NAD+ oxidoreductase (EC 1.1.1.1), no gene assigned.
- NAD + Isoamyl alcohol <-> H+ + NADH + 3-Methylbutanal in the cytosol. 3-Methylbutanol:NAD(P) oxidoreductase (EC 1.1.1.1), no gene assigned.
- NAD + 1-Naphthalenemethanol <-> H+ + NADH + 1-Naphthaldehyde in the cytosol. 1-hydroxymethylnaphthalene:NAD+ oxidoreductase (EC 1.1.1.1), no gene assigned.
- NAD + (2-Naphthyl)methanol <-> H+ + NADH + 2-Naphthaldehyde in the cytosol. (2-naphthyl)methanol:NAD+ oxidoreductase (EC 1.1.1.1), no gene assigned.
- H+ + NADH + Chloral hydrate -> H2O + NAD + Trichloroethanol in the cytosol. Trichloroethanol:NAD+ oxidoreductase (EC 1.1.1.1), no gene assigned.
- H+ + NADH + Aldophosphamide <-> NAD + Alcophosphamide in the cytosol. alcophosphamide:NAD+ oxidoreductase (EC 1.1.1.1), no gene assigned.
- NAD + 2-Phenyl-1,3-propanediol monocarbamate <-> H+ + NADH + 3-Carbamoyl-2-phenylpropionaldehyde in the cytosol. 2-phenyl-1,3-propanediol monocarbamate:NAD+ oxidoreductase (EC 1.1.1.1), no gene assigned.
- NAD + 4-Hydroxy-5-phenyltetrahydro-1,3-oxazin-2-one <-> H+ + NADH + 5-Phenyl-1,3-oxazinane-2,4-dione in the cytosol. 4-hydroxy-5-phenyltetrahydro-1,3-oxazin-2-one:NAD+ oxidoreductase (EC 1.1.1.1), no gene assigned.
- NAD + trans-3-Chloro-2-propene-1-ol <-> H+ + NADH + 3-Chloroallyl aldehyde in the cytosol. trans-3-Chloro-2-propene-1-ol:NAD+ oxidoreductase (EC 1.1.1.1), no gene assigned.
- NAD + cis-3-Chloro-2-propene-1-ol <-> H+ + NADH + cis-3-Chloroallyl aldehyde in the cytosol. cis-3-Chloro-2-propene-1-ol:NAD+ oxidoreductase (EC 1.1.1.1), no gene assigned.

Genes: NC_022997_1_427373_426267, NC_022997_1_2786879_2788384, NC_022997_1_3631641_3630841, NC_022997_1_1195127_1196554, NC_022997_1_1198317_1198919